Arginine and proline metabolism in Clostridium formicaceticum ATCC 27076
Subsystem of EMBL GEMs Clostridium formicaceticum ATCC 27076, a genome-scale metabolic model of Clostridium formicaceticum ATCC 27076. It holds 29 reactions and 30 genes.
The model file names no subsystems; reactions are grouped by the subsystem or pathway that their identifiers have in BiGG, VMH, KEGG or MetaCyc, so a group may be only a fragment of its pathway.

1. Acetylornithine deacetylase (ACODA), EC 3.5.1.16
   N2-Acetyl-L-ornithine + H2O => Acetate + Ornithine  (cytosol)

2. Ornithine carbamoyltransferase (OCBT), EC 2.1.3.3
   Carbamoyl phosphate + Ornithine <=> L-Citrulline + H+ + Phosphate  (cytosol)
   Genes: WP_070964515.1

3. Argininosuccinate synthase (ARGSS), EC 6.3.4.5
   L-Aspartate + ATP + L-Citrulline => AMP + N(omega)-(L-Arginino)succinate + H+ + Diphosphate  (cytosol)
   Genes: WP_070964161.1

4. Argininosuccinate lyase (ARGSL), EC 4.3.2.1
   N(omega)-(L-Arginino)succinate <=> L-Arginine + Fumarate  (cytosol)
   Genes: WP_070964627.1 or WP_081561967.1

5. Arginine decarboxylase (ARGDC), EC 4.1.1.19
   L-Arginine + H+ => Agmatine + CO2  (cytosol)
   Genes: WP_070965359.1 or WP_070972780.1

6. Agmatinase (AGMT), EC 3.5.3.11
   Agmatine + H2O => Putrescine + Urea  (cytosol)
   Genes: WP_070966738.1

7. Putrescine Transaminase (PTRCTA), EC 2.6.1.82
   2-Oxoglutarate + Putrescine => 4-Aminobutanal + L-Glutamate  (cytosol)
   Genes: WP_070964164.1 or WP_070973238.1

8. Aminobutyraldehyde dehydrogenase (ABUTD), EC 1.2.1.3
   4-Aminobutanal + H2O + Nicotinamide adenine dinucleotide => 4-Aminobutanoate + 2 H+ + Nicotinamide adenine dinucleotide - reduced  (cytosol)

9. 4-aminobutyrate transaminase (ABTA), EC 2.6.1.19
   4-Aminobutanoate + 2-Oxoglutarate => L-Glutamate + Succinic semialdehyde  (cytosol)
   Genes: WP_070973238.1

10. N-acetylglutamate synthase (ACGS), EC 2.3.1.1
   Acetyl-CoA + L-Glutamate => N-Acetyl-L-glutamate + Coenzyme A + H+  (cytosol)
   Genes: WP_070967050.1 or WP_070970347.1

11. Acetylglutamate kinase (ACGK), EC 2.7.2.8
   N-Acetyl-L-glutamate + ATP => N-Acetyl-L-glutamyl 5-phosphate + ADP  (cytosol)
   Genes: WP_070967053.1

12. N-acetyl-g-glutamyl-phosphate reductase (AGPR), EC 1.2.1.38
   N-Acetyl-L-glutamate 5-semialdehyde + Nicotinamide adenine dinucleotide phosphate + Phosphate <=> N-Acetyl-L-glutamyl 5-phosphate + H+ + Nicotinamide adenine dinucleotide phosphate - reduced  (cytosol)
   Genes: WP_070967046.1

13. Acetylornithine transaminase (ACOTA), EC 2.6.1.11
   N2-Acetyl-L-ornithine + 2-Oxoglutarate <=> N-Acetyl-L-glutamate 5-semialdehyde + L-Glutamate  (cytosol)
   Genes: WP_070967055.1 or WP_070967596.1

14. Glutamate 5-kinase (GLU5K), EC 2.7.2.11
   ATP + L-Glutamate => ADP + L-Glutamate 5-phosphate  (cytosol)
   Genes: WP_070966605.1

15. Glutamate-5-semialdehyde dehydrogenase (G5SD), EC 1.2.1.41
   L-Glutamate 5-phosphate + H+ + Nicotinamide adenine dinucleotide phosphate - reduced => L-Glutamate 5-semialdehyde + Nicotinamide adenine dinucleotide phosphate + Phosphate  (cytosol)
   Genes: WP_070966602.1

16. L-glutamate 5-semialdehyde dehydratase (spontaneous) (G5SADs)
   L-Glutamate 5-semialdehyde => 1-Pyrroline-5-carboxylate + H+ + H2O  (cytosol)
   Genes: none (spontaneous)

17. Pyrroline-5-carboxylate reductase (P5CR), EC 1.5.1.2
   1-Pyrroline-5-carboxylate + 2 H+ + Nicotinamide adenine dinucleotide phosphate - reduced => Nicotinamide adenine dinucleotide phosphate + L-Proline  (cytosol)
   Genes: WP_070966609.1

18. Pyrroline-5-carboxylate reductase(nadh) (P5CRx), EC 1.5.99.8
   1-Pyrroline-5-carboxylate + 2 H+ + Nicotinamide adenine dinucleotide - reduced => Nicotinamide adenine dinucleotide + L-Proline  (cytosol)
   Genes: WP_070966609.1

19. 2-keto-4-methylthiobutyrate transamination (UNK3), EC 2.6.1.5, 2.6.1.57
   L-Glutamate + 2-keto-4-methylthiobutyrate => 2-Oxoglutarate + L-Methionine  (cytosol)
   Genes: WP_070963208.1

20. Ornithine transaminase (ORNTA), EC 2.6.1.13
   2-Oxoglutarate + Ornithine => L-Glutamate + L-Glutamate 5-semialdehyde  (cytosol)
   Genes: WP_070964164.1 or WP_070967055.1

21. Spermidine synthase (SPMS), EC 2.5.1.16
   S-Adenosylmethioninamine + Putrescine => 5-Methylthioadenosine + H+ + Spermidine  (cytosol)
   Genes: WP_081561914.1

22. Methylthioadenosine nucleosidase (MTAN), EC 3.2.2.9
   5-Methylthioadenosine + H2O => 5-Methylthio-D-ribose + Adenine  (cytosol)
   Genes: WP_070970746.1

23. 5-methylthioribose kinase (MTRK), EC 2.7.1.100
   5-Methylthio-D-ribose + ATP => ADP + H+ + 5-Methylthio-5-deoxy-D-ribose 1-phosphate  (cytosol)
   Genes: WP_070966042.1

24. 5-methylthioribose-1-phosphate isomerase (MTRI), EC 5.3.1.23
   5-Methylthio-5-deoxy-D-ribose 1-phosphate <=> 5-Methylthio-5-deoxy-D-ribulose 1-phosphate  (cytosol)
   Genes: WP_070966444.1

25. 5-Methylthio-5-deoxy-D-ribulose 1-phosphate dehydratase (MDRPD), EC 4.2.1.109
   5-Methylthio-5-deoxy-D-ribulose 1-phosphate => H2O + 2,3-diketo-5-methylthio-1-phosphopentane  (cytosol)

26. 2,3-diketo-5-methylthio-1-phosphopentane degradation reaction (DKMPPD)
   H2O + O2 + 2,3-diketo-5-methylthio-1-phosphopentane => Formate + 2 H+ + Phosphate + 2-keto-4-methylthiobutyrate  (cytosol)

27. Ornithine Decarboxylase (ORNDC), EC 4.1.1.17
   H+ + Ornithine => CO2 + Putrescine  (cytosol)
   Genes: WP_070972780.1

28. Adenosylmethionine decarboxylase (ADMDC), EC 4.1.1.50
   S-Adenosyl-L-methionine + H+ => S-Adenosylmethioninamine + CO2  (cytosol)
   Genes: WP_070964226.1 or WP_070969872.1

29. Carbamoyl-phosphate synthase (glutamine-hydrolysing) (CBPS), EC 6.3.5.5
   2 ATP + L-Glutamine + H2O + Bicarbonate => 2 ADP + Carbamoyl phosphate + L-Glutamate + 2 H+ + Phosphate  (cytosol)
   Genes: (WP_070963874.1 and WP_070963875.1) or (WP_070967058.1 and WP_070967060.1) or (WP_070967058.1 and WP_070968296.1)

Genes: WP_070973238.1, WP_070967053.1, WP_070967050.1, WP_070970347.1, WP_070967055.1, WP_070967596.1, WP_070964226.1, WP_070969872.1, WP_070966738.1, WP_070967046.1, WP_070965359.1, WP_070972780.1, WP_070964627.1, WP_081561967.1, WP_070964161.1, WP_070963874.1, WP_070963875.1, WP_070967058.1, WP_070967060.1, WP_070968296.1, WP_070966602.1, WP_070966605.1, WP_070970746.1, WP_070966444.1, WP_070966042.1, WP_070964515.1, WP_070964164.1, WP_070966609.1, WP_081561914.1, WP_070963208.1